One subsystem of 936153.3 (emmamglass/PATHGENN), a genome-scale metabolic model of Enterococcus faecalis 62: 3 reactions and 5 genes.
The model file names no subsystems; reactions are grouped by the subsystem or pathway that their identifiers have in BiGG, VMH, KEGG or MetaCyc, so a group may be only a fragment of its pathway.
Identifiers like efl:EF62_1825 are KEGG genes, often of other species, which seem to stand in for this genome's matching genes.

reaction | equation | compartment | EC | gene rule | PMID
3'-Phospho-5'-Adenylyl Sulfate 3'-Phosphohydrolase | 3-phosphoadenylylsulfate + H2O -> APS + Phosphate | cytosol | 3.1.3.7 | efl:EF62_1825 or csr:Cspa_c13420 or lps:LPST_C1108 | -
alkanesulfonate, reduced-FMN:oxygen oxidoreductase | Alkanesulfonate + O2 + FMNH2 <-> H2O + FMN + Sulfite + RCHO | cytosol | 1.14.14.5 | pam:PANA_1376 | -
thiosulfate:6-decylubiquinone oxidoreductase | Decylubiquinone + 2 H2S2O3 <-> Decylubiquinol + Tetrathionate | cytosol | 1.8.5.2 | clg:Calag_1231 | -

Genes: efl:EF62_1825, csr:Cspa_c13420, lps:LPST_C1108, pam:PANA_1376, clg:Calag_1231

Subsystem: Sulfur metabolism